Gut microbiome atlas model msp_0036: Peptidoglycan biosynthesis
Organism: Bacteroides eggerthii (metagenomic species pangenome msp_0036)
11 reactions.
The model file names no subsystems; reactions are grouped by the subsystem or pathway that their identifiers have in BiGG, VMH, KEGG or MetaCyc, so a group may be only a fragment of its pathway.

- ATP + L-Lysine + UDP-N-acetylmuramoyl-L-alanyl-D-glutamate => ADP + Phosphate + H+ + UDP-N-acetylmuramoyl-L-alanyl-D-glutamyl-L-lysine in the cytosol. UDP-N-acetylmuramoyl-L-alanyl-D-glutamate:L-lysine ligase (EC 6.3.2.7), no gene assigned.
- ATP + Ala-Ala + UDP-N-acetylmuramoyl-L-alanyl-D-glutamyl-L-lysine => ADP + Phosphate + H+ + UDP-N-acetylmuramoyl-L-alanyl-D-glutamyl-L-lysyl-D-alanyl-D-alanine in the cytosol. UDP-N-acetylmuramoyl-L-alanyl-D-glutamyl-L-lysine:alanyl-D-alanine (EC 6.3.2.10), no gene assigned.
- ATP + L-Lysine + UDP-N-acetylmuramoyl-L-alanyl-D-glutamate => ADP + Phosphate + H+ + UDP-N-acetylmuramoyl-L-alanyl-gamma-D-glutamyl-L-lysine in the cytosol. UDP-N-acetylmuramoyl-L-alanyl-D-glutamate:L-lysine ligase (EC 6.3.2.7), no gene assigned.
- ATP + Ala-Ala + UDP-N-acetylmuramoyl-L-alanyl-gamma-D-glutamyl-L-lysine => ADP + Phosphate + H+ + UDPMurAc(oyl-L-Ala-D-gamma-Glu-L-Lys-D-Ala-D-Ala) in the cytosol. UDP-N-acetylmuramoyl-L-alanyl-D-glutamyl-L-lysine:alanyl-D-alanine (EC 6.3.2.10), no gene assigned.
- Undecaprenylphosphate + UDPMurAc(oyl-L-Ala-D-gamma-Glu-L-Lys-D-Ala-D-Ala) <=> UMP + MurAc(oyl-L-Ala-D-gamma-Glu-L-Lys-D-Ala-D-Ala)-diphospho- undecaprenol in the cytosol. UDPMurAc(oyl-L-Ala-D-gamma-Glu-L-Lys-D-Ala-D-Ala):undecaprenyl- (EC 2.7.8.13), no gene assigned.
- Undecaprenylphosphate + UDP-N-acetylmuramoyl-L-alanyl-D-glutamyl-6-carboxy-L-lysyl-D-alanyl- D-alanine <=> UMP + Undecaprenyl-diphospho-N-acetylmuramoyl-L-alanyl-D-glutamyl-meso-2-6-diaminopimeloyl-D-alanyl-D-alanine in the cytosol. UDPMurAc(oyl-L-Ala-D-gamma-Glu-L-Lys-D-Ala-D-Ala):undecaprenyl- (EC 2.7.8.13), no gene assigned.
- UDP-N-acetylglucosamine + Undecaprenyl-diphospho-N-acetylmuramoyl-L-alanyl-D-glutamyl-meso-2-6-diaminopimeloyl-D-alanyl-D-alanine <=> UDP + Undecaprenyl-diphospho-N-acetylmuramoyl--N-acetylglucosamine-L-ala-D-glu-meso-2-6-diaminopimeloyl-D-ala-D-ala in the cytosol. UDP-N-acetylglucosamine-N-acetylmuramyl-(pentapeptide)pyrophosphoryl-undecaprenol N-acetylglucosamine transferase (EC 2.4.1.227), no gene assigned.
- UDP-N-acetylglucosamine + MurAc(oyl-L-Ala-D-gamma-Glu-L-Lys-D-Ala-D-Ala)-diphospho- undecaprenol <=> UDP + Undecaprenyl-diphospho-N-acetylmuramoyl-(N-acetylglucosamine)-L-alanyl-gamma-D-glutamyl-L-lysyl-D-alanyl-D-alanine in the cytosol. UDP-N-acetylglucosamine-N-acetylmuramyl-(pentapeptide)pyrophosphoryl-undecaprenol N-acetylglucosamine transferase (EC 2.4.1.227), no gene assigned.
- ATP + NH3 + Undecaprenyl-diphospho-N-acetylmuramoyl-(N-acetylglucosamine)-L-alanyl-gamma-D-glutamyl-L-lysyl-D-alanyl-D-alanine => ADP + Phosphate + H+ + Undecaprenyl-diphospho-N-acetylmuramoyl-(N-acetylglucosamine)-L-alanyl-D-isoglutaminyl-L-lysyl-D-alanyl-D-alanine in the cytosol. Undecaprenyl-diphospho-N-acetylmuramoyl-(N-acetylglucosamine)- (EC 6.3.1.2), no gene assigned.
- ATP + Undecaprenol => ADP + Undecaprenylphosphate in the cytosol. ATP:undecaprenol phosphotransferase (EC 2.7.1.66), no gene assigned.
- H2O + Bactoprenyl diphosphate => Phosphate + H+ + Undecaprenylphosphate in the cytosol. Undecaprenyl-diphosphate phosphohydrolase (EC 3.6.1.27), no gene assigned.